1496.5705.PATRIC.KEGGprot.bhi (csbl/cdifficile_diet_interactions): Phenylalanine metabolism
Organism: an organism or community that the file does not name
11 reactions and 32 genes.
The model file names no subsystems; reactions are grouped by the subsystem or pathway that their identifiers have in BiGG, VMH, KEGG or MetaCyc, so a group may be only a fragment of its pathway.
Gene identifiers with a prefix, such as rta:Rta_34460, appear to be sequence matches in KEGG and can belong to other species.

- Hippurate + H2O ⇌ Glycine + Benzoate in the cytosol. N-Benzoylglycine amidohydrolase (EC 3.5.1.32), encoded by rta:Rta_34460 or ngg:RG540_CH38170 or pym:AK972_2906 or cpau:EHF44_05290 or bapi:BBC0122_000750 or bage:BADSM9389_38660 or lax:APT61_04275 or avi:Avi_5199 or ngl:RG1141_CH37520 or eal:EAKF1_ch1950c.
- NAD + CoA + Acetaldehyde ⇌ NADH + Acetyl-CoA + H+ in the cytosol. Acetaldehyde Dehydrogenase (Acetylating) (EC 1.2.1.10), encoded by cdf:CD630_03340 or pdc:CDIF630_02121 or pdc:CDIF630_03250.
- Acetyl-CoA + Succinyl-CoA ⇌ 3-Oxoadipyl-CoA + CoA in the cytosol. Succinyl-CoA:acetyl-CoA C-acyltransferase (EC 2.3.1.-, 2.3.1.16, 2.3.1.174), no gene assigned.
- (3S)-3-Hydroxyadipyl-CoA + NAD ⇌ 3-Oxoadipyl-CoA + NADH + H+ in the cytosol. 3-Hydroxyadipyl-Coa Dehydrogenase (EC 1.1.1.157, 1.1.1.35), encoded by cdf:CD630_10580.
- Phenylpyruvate + L-Glutamate ⇌ L-Phenylalanine + 2-Oxoglutarate in the cytosol. Phenylalanine Transaminase (EC 2.6.1.1, 2.6.1.5, 2.6.1.57), encoded by cdf:CD630_23820 or mdv:C5Q96_00430 or cdf:CD630_15490 or pdc:CDIF630_03092 or cdf:CD630_22000 or cdf:CD630_13390 or cdf:CD630_01070 or tep:TepRe1_2041.
- O2 + L-Phenylalanine → 2-Phenylacetamide + H2O + CO2 in the cytosol. L-Phenylalanine:oxygen 2-oxidoreductase (decarboxylating) (EC 1.11.1.21, 1.11.1.7, 1.13.12.9), no gene assigned.
- 2-Phenylacetamide + H2O + H+ ⇌ NH3 + PACT in the cytosol. 2-phenylacetamide amidohydrolase (EC 3.5.1.4), encoded by vei:Veis_0353 or lagg:B0E33_10030 or fbt:D770_25305.
- PACT + ATP + CoA → Phenylacetyl-CoA + PPi + AMP + 2 H+ in the cytosol. Phenylacetate-Coa Ligase (EC 6.2.1.30), encoded by dalk:DSCA_28400 or dba:Dbac_1405.
- NADH + H+ + (E)-Cinnamate ⇌ Phenylpropanoate + NAD in the cytosol. Phenylpropanoate:NAD+ delta2-oxidoreductase (EC 1.3.1.31), encoded by nth:Nther_1022 or twi:Thewi_0323 or tep:TepRe1_1798.
- Caffeoyl-CoA + S-Adenosyl-L-methionine ⇌ Feruloyl-CoA + S-Adenosyl-homocysteine + H+ in the cytosol. Caffeoyl-CoA O-methyltransferase (EC 2.1.1.104), encoded by bce:BC4378.
- O2 + Phenylpyruvate → 2-Hydroxyphenylacetate + CO2 in the cytosol. Phenylpyruvate Dioxygenase (EC 1.13.11.27), encoded by eta:ETA_15010.

Genes: rta:Rta_34460, ngg:RG540_CH38170, pym:AK972_2906, cpau:EHF44_05290, bapi:BBC0122_000750, bage:BADSM9389_38660, lax:APT61_04275, avi:Avi_5199, ngl:RG1141_CH37520, eal:EAKF1_ch1950c, dalk:DSCA_28400, dba:Dbac_1405, cdf:CD630_03340, pdc:CDIF630_02121, pdc:CDIF630_03250, cdf:CD630_23820, mdv:C5Q96_00430, cdf:CD630_15490, pdc:CDIF630_03092, cdf:CD630_22000, cdf:CD630_13390, cdf:CD630_01070, tep:TepRe1_2041, nth:Nther_1022, twi:Thewi_0323, tep:TepRe1_1798, vei:Veis_0353, lagg:B0E33_10030, fbt:D770_25305, bce:BC4378, cdf:CD630_10580, eta:ETA_15010